Cardiolipin Biosynthesis CL(14:0/22:5(7Z,10Z,13Z,16Z,19Z)/20:2(11Z,14Z)/22:5(4Z,7Z,10Z,13Z,16Z)) (SMP0661763)

Organism: Rattus norvegicus
Category: Metabolite Pathway / Metabolic

Summary:
Cardiolipin (CL) is an important component of the inner mitochondrial membrane where it constitutes about 20% of the total lipid composition. It is essential for the optimal function of numerous enzymes that are involved in mitochondrial energy metabolism (Wikipedia). Cardiolipin biosynthesis occurs mainly in the mitochondria, but there also exists an alternative synthesis route for CDP-diacylglycerol that takes place in the endoplasmic reticulum. This second route may supplement this pathway. All membrane-localized enzymes are coloured dark green in the image. First, dihydroxyacetone phosphate (or glycerone phosphate) from glycolysis is used by the cytosolic enzyme glycerol-3-phosphate dehydrogenase [NAD(+)] to synthesize sn-glycerol 3-phosphate. Second, the mitochondrial outer membrane enzyme glycerol-3-phosphate acyltransferase esterifies an acyl-group to the sn-1 position of sn-glycerol 3-phosphate to form 1-acyl-sn-glycerol 3-phosphate (lysophosphatidic acid or LPA). Third, the enzyme 1-acyl-sn-glycerol-3-phosphate acyltransferase converts LPA into phosphatidic acid (PA or 1,2-diacyl-sn-glycerol 3-phosphate) by esterifying an acyl-group to the sn-2 position of the glycerol backbone. PA is then transferred to the inner mitochondrial membrane to continue cardiolipin synthesis. Fourth, magnesium-dependent phosphatidate cytidylyltransferase catalyzes the conversion of PA into CDP-diacylglycerol. Fifth, CDP-diacylglycerol--glycerol-3-phosphate 3-phosphatidyltransferase synthesizes phosphatidylglycerophosphate (PGP). Sixth, phosphatidylglycerophosphatase and protein-tyrosine phosphatase dephosphorylates PGP to form phosphatidylglycerol (PG). Last, cardiolipin synthase catalyzes the synthesis of cardiolipin by transferring a phosphatidyl group from a second CDP-diacylglycerol to PG. It requires a divalent metal cation cofactor.

References:
PMID 15057822, PMID 22673903, PMID 15489334, PMID 15632090